A KEGG organism pathway
Organism: Sulfurimonas autotrophica (Prokaryotes > Bacteria > Campylobacterota > Sulfurimonas)
Projected from a reference pathway through KEGG orthologs, so not all of it need apply to this organism.

Reaction sequence 1
Step 1: D-Fructose 6-phosphate => D-Glucosamine 6-phosphate. L-Glutamine + D-Fructose 6-phosphate <=> L-Glutamate + D-Glucosamine 6-phosphate (R00768, EC 2.6.1.16). Catalysed by glutamine---fructose-6-phosphate transaminase (isomerizing): Saut_1521.
Step 2: D-Glucosamine 6-phosphate => alpha-D-Glucosamine 1-phosphate. alpha-D-Glucosamine 1-phosphate <=> D-Glucosamine 6-phosphate (R02060, EC 5.4.2.10). Catalysed by phosphoglucosamine mutase: Saut_2121.
Step 3: alpha-D-Glucosamine 1-phosphate => N-Acetyl-alpha-D-glucosamine 1-phosphate. Acetyl-CoA + alpha-D-Glucosamine 1-phosphate <=> CoA + N-Acetyl-alpha-D-glucosamine 1-phosphate (R05332, EC 2.3.1.157). Catalysed by bifunctional UDP-N-acetylglucosamine pyrophosphorylase / glucosamine-1-phosphate N-acetyltransferase: Saut_1276.
Step 4: N-Acetyl-alpha-D-glucosamine 1-phosphate => UDP-N-acetyl-alpha-D-glucosamine. UTP + N-Acetyl-alpha-D-glucosamine 1-phosphate <=> Diphosphate + UDP-N-acetyl-alpha-D-glucosamine (R00416, EC 2.7.7.23). Catalysed by bifunctional UDP-N-acetylglucosamine pyrophosphorylase / glucosamine-1-phosphate N-acetyltransferase: Saut_1276.
Step 5: UDP-N-acetyl-alpha-D-glucosamine => UDP-N-acetyl-3-(1-carboxyvinyl)-D-glucosamine. Phosphoenolpyruvate + UDP-N-acetyl-alpha-D-glucosamine <=> UDP-N-acetyl-3-(1-carboxyvinyl)-D-glucosamine + Orthophosphate (R00660, EC 2.5.1.7). Catalysed by UDP-N-acetylglucosamine 1-carboxyvinyltransferase: Saut_1593.
Step 6: UDP-N-acetyl-3-(1-carboxyvinyl)-D-glucosamine => UDP-N-acetylmuramate. UDP-N-acetylmuramate + NAD+ <=> UDP-N-acetyl-3-(1-carboxyvinyl)-D-glucosamine + NADH + H+ (R03191, EC 1.3.1.98). Catalysed by UDP-N-acetylmuramate dehydrogenase: Saut_0103. Alternatively: UDP-N-acetylmuramate + NADP+ <=> UDP-N-acetyl-3-(1-carboxyvinyl)-D-glucosamine + NADPH + H+ (R03192, EC 1.3.1.98). Catalysed by UDP-N-acetylmuramate dehydrogenase: Saut_0103.

Reaction sequence 2
Step 1: Sedoheptulose 7-phosphate <=> D-glycero-beta-D-manno-Heptose 7-phosphate (R05645, EC 5.3.1.28). Catalysed by D-sedoheptulose 7-phosphate isomerase: Saut_1575.
Step 2: D-glycero-beta-D-manno-Heptose 7-phosphate => D-glycero-beta-D-manno-Heptose 1,7-bisphosphate. ATP + D-glycero-beta-D-manno-Heptose 7-phosphate <=> ADP + D-glycero-beta-D-manno-Heptose 1,7-bisphosphate (R05646, EC 2.7.1.167). Catalysed by D-beta-D-heptose 7-phosphate kinase / D-beta-D-heptose 1-phosphate adenosyltransferase: D-alpha (Saut_1568).
Step 3: D-glycero-beta-D-manno-Heptose 1,7-bisphosphate => D-glycero-beta-D-manno-Heptose 1-phosphate. D-glycero-beta-D-manno-Heptose 1,7-bisphosphate + H2O <=> D-glycero-beta-D-manno-Heptose 1-phosphate + Orthophosphate (R05647, EC 3.1.3.82). Catalysed by D-glycero-D-manno-heptose 1,7-bisphosphate phosphatase: Saut_1574.
Step 4: D-glycero-beta-D-manno-Heptose 1-phosphate => ADP-D-glycero-beta-D-manno-heptose. ATP + D-glycero-beta-D-manno-Heptose 1-phosphate <=> Diphosphate + ADP-D-glycero-beta-D-manno-heptose (R05644, EC 2.7.7.70). Catalysed by D-beta-D-heptose 7-phosphate kinase / D-beta-D-heptose 1-phosphate adenosyltransferase: D-alpha.
Step 5: ADP-D-glycero-beta-D-manno-heptose <=> ADP-L-glycero-beta-D-manno-heptose (R05176, EC 5.1.3.20). Catalysed by ADP-L-glycero-D-manno-heptose 6-epimerase: Saut_1569.

Reaction sequence 3
Step 1: D-Ribulose 5-phosphate => D-Arabinose 5-phosphate. D-Arabinose 5-phosphate <=> D-Ribulose 5-phosphate (R01530, EC 5.3.1.13). Catalysed by arabinose-5-phosphate isomerase: Saut_0198.
Step 2: D-Arabinose 5-phosphate => 3-Deoxy-D-manno-octulosonate 8-phosphate. 3-Deoxy-D-manno-octulosonate 8-phosphate + Orthophosphate <=> Phosphoenolpyruvate + D-Arabinose 5-phosphate + H2O (R03254, EC 2.5.1.55). Catalysed by 2-dehydro-3-deoxyphosphooctonate aldolase (KDO 8-P synthase): Saut_0370.
Step 3: 3-Deoxy-D-manno-octulosonate 8-phosphate => 3-Deoxy-D-manno-octulosonate. 3-Deoxy-D-manno-octulosonate 8-phosphate + H2O <=> 3-Deoxy-D-manno-octulosonate + Orthophosphate (R03350, EC 3.1.3.45). Catalysed by 3-deoxy-D-manno-octulosonate 8-phosphate phosphatase (KDO 8-P phosphatase): Saut_1148.
Step 4: 3-Deoxy-D-manno-octulosonate => CMP-3-deoxy-D-manno-octulosonate. CTP + 3-Deoxy-D-manno-octulosonate <=> Diphosphate + CMP-3-deoxy-D-manno-octulosonate (R03351, EC 2.7.7.38). Catalysed by 3-deoxy-manno-octulosonate cytidylyltransferase (CMP-KDO synthetase): Saut_0746.

Reaction sequence 4
Step 1: D-Glucose 1-phosphate => dTDP-glucose. dTTP + D-Glucose 1-phosphate <=> Diphosphate + dTDP-glucose (R02328, EC 2.7.7.24). Catalysed by glucose-1-phosphate thymidylyltransferase: Saut_0257.
Step 2: dTDP-glucose => dTDP-4-oxo-6-deoxy-D-glucose. dTDP-glucose <=> dTDP-4-oxo-6-deoxy-D-glucose + H2O (R06513, EC 4.2.1.46). Catalysed by dTDP-glucose 4,6-dehydratase: Saut_0260.
Step 3: dTDP-4-oxo-6-deoxy-D-glucose <=> dTDP-4-dehydro-beta-L-rhamnose (R06514, EC 5.1.3.13). Catalysed by dTDP-4-dehydrorhamnose 3,5-epimerase: Saut_0258.
Step 4: dTDP-4-dehydro-beta-L-rhamnose => dTDP-L-rhamnose. dTDP-L-rhamnose + NADP+ <=> dTDP-4-dehydro-beta-L-rhamnose + NADPH + H+ (R02777, EC 1.1.1.133). Catalysed by dTDP-4-dehydrorhamnose reductase: Saut_0259, Saut_1490.

Reaction sequence 5
Step 1: GDP-mannose => GDP-4-dehydro-6-deoxy-D-mannose. GDP-mannose <=> GDP-4-dehydro-6-deoxy-D-mannose + H2O (R00888, EC 4.2.1.47). Catalysed by GDPmannose 4,6-dehydratase: Saut_1508.
Step 2: GDP-4-dehydro-6-deoxy-D-mannose => GDP-4-dehydro-3,6-dideoxy-alpha-D-mannose. GDP-4-dehydro-6-deoxy-D-mannose + L-Glutamate <=> GDP-4-dehydro-3,6-dideoxy-alpha-D-mannose + 2-Oxoglutarate + Ammonia (R11409, EC 4.2.1.168). Catalysed by GDP-4-dehydro-6-deoxy-alpha-D-mannose 3-dehydratase: Saut_1506.
Step 3: GDP-4-dehydro-3,6-dideoxy-alpha-D-mannose => GDP-beta-L-colitose. GDP-beta-L-colitose + NAD+ <=> GDP-4-dehydro-3,6-dideoxy-alpha-D-mannose + NADH + H+ (R10420, EC 1.1.1.356). Catalysed by GDP-L-colitose synthase: Saut_1507. Alternatively: GDP-beta-L-colitose + NADP+ <=> GDP-4-dehydro-3,6-dideoxy-alpha-D-mannose + NADPH + H+ (R10421, EC 1.1.1.356). Catalysed by GDP-L-colitose synthase: Saut_1507.

Reaction sequence 6 (genes listed for only part of it)
Step 1: UDP-N-acetyl-alpha-D-glucosamine => UDP-2-acetamido-2,6-dideoxy-beta-L-arabino-hexos-4-ulose. UDP-N-acetyl-alpha-D-glucosamine <=> UDP-2-acetamido-2,6-dideoxy-beta-L-arabino-hexos-4-ulose + H2O (R09697, EC 4.2.1.115). Catalysed by UDP-N-acetylglucosamine 4,6-dehydratase: Saut_0143, Saut_1492.
Step 2: UDP-2-acetamido-2,6-dideoxy-beta-L-arabino-hexos-4-ulose => UDP-4-amino-4,6-dideoxy-N-acetyl-beta-L-altrosamine. UDP-4-amino-4,6-dideoxy-N-acetyl-beta-L-altrosamine + 2-Oxoglutarate <=> UDP-2-acetamido-2,6-dideoxy-beta-L-arabino-hexos-4-ulose + L-Glutamate (R09825, EC 2.6.1.92). Catalysed by UDP-4-amino-4,6-dideoxy-L-N-acetyl-beta-L-altrosamine transaminase: Saut_0142.
Step 3: UDP-4-amino-4,6-dideoxy-N-acetyl-beta-L-altrosamine => UDP-2,4-bis(acetamido)-2,4,6-trideoxy-beta-L-altropyranose. UDP-4-amino-4,6-dideoxy-N-acetyl-beta-L-altrosamine + Acetyl-CoA <=> UDP-2,4-bis(acetamido)-2,4,6-trideoxy-beta-L-altropyranose + CoA (R09842, EC 2.3.1.202). Catalysed by UDP-4-amino-4,6-dideoxy-N-acetyl-beta-L-altrosamine N-acetyltransferase: Saut_0137.
Step 4: UDP-2,4-bis(acetamido)-2,4,6-trideoxy-beta-L-altropyranose => 2,4-Bis(acetamido)-2,4,6-trideoxy-beta-L-altropyranose. UDP-2,4-bis(acetamido)-2,4,6-trideoxy-beta-L-altropyranose + H2O <=> 2,4-Bis(acetamido)-2,4,6-trideoxy-beta-L-altropyranose + UDP (R09834, EC 3.6.1.57). Catalysed by UDP-2,4-diacetamido-2,4,6-trideoxy-beta-L-altropyranose hydrolase: Saut_0140.
Step 5: 2,4-Bis(acetamido)-2,4,6-trideoxy-beta-L-altropyranose => Pseudaminic acid. 2,4-Bis(acetamido)-2,4,6-trideoxy-beta-L-altropyranose + Phosphoenolpyruvate + H2O <=> Pseudaminic acid + Orthophosphate (R09841, EC 2.5.1.97). Catalysed by pseudaminic acid synthase: Saut_0136.
Step 6: Pseudaminic acid => CMP-pseudaminic acid. Reaction R09843. No gene is listed for this step.

Reaction sequence 7 (genes listed for only part of it)
Step 1: D-Glucose 1-phosphate => CDP-glucose. CTP + D-Glucose 1-phosphate <=> Diphosphate + CDP-glucose (R00956, EC 2.7.7.33). Catalysed by glucose-1-phosphate cytidylyltransferase: Saut_1505.
Step 2: CDP-glucose => CDP-4-dehydro-6-deoxy-D-glucose. CDP-glucose <=> CDP-4-dehydro-6-deoxy-D-glucose + H2O (R02426, EC 4.2.1.45). Catalysed by CDP-glucose 4,6-dehydratase: Saut_1504.
Step 3: CDP-4-dehydro-6-deoxy-D-glucose => CDP-4-dehydro-3,6-dideoxy-D-glucose. CDP-4-dehydro-3,6-dideoxy-D-glucose + NAD+ + H2O <=> CDP-4-dehydro-6-deoxy-D-glucose + NADH + H+ (R03391, EC 1.17.1.1). Catalysed by CDP-4-dehydro-6-deoxyglucose reductase, E1: Saut_1500, Saut_1506. Alternatively: CDP-4-dehydro-3,6-dideoxy-D-glucose + NADP+ + H2O <=> CDP-4-dehydro-6-deoxy-D-glucose + NADPH + H+ (R03392, EC 1.17.1.1). Catalysed by CDP-4-dehydro-6-deoxyglucose reductase, E1: Saut_1500, Saut_1506.
Step 4: CDP-4-dehydro-3,6-dideoxy-D-glucose => CDP-abequose. Reaction R08711. No gene is listed for this step.

Reaction sequence 8 (genes listed for only part of it)
Step 1: D-Fructose 6-phosphate <=> D-Mannose 6-phosphate. Reaction R00772. No gene is listed for this step.
Step 2: D-Mannose 6-phosphate <=> D-Mannose 1-phosphate (R01818, EC 5.4.2.8). Catalysed by phosphomannomutase / phosphoglucomutase: Saut_0647; mannose-1-phosphate guanylyltransferase / phosphomannomutase: Saut_0472.
Step 3: D-Mannose 1-phosphate => GDP-mannose. GTP + D-Mannose 1-phosphate <=> Diphosphate + GDP-mannose (R00885, EC 2.7.7.13). Catalysed by mannose-1-phosphate guanylyltransferase: Saut_1509; mannose-1-phosphate guanylyltransferase / phosphomannomutase: Saut_0472.
Step 4: GDP-mannose => GDP-4-dehydro-6-deoxy-D-mannose. Reaction R00888 (Saut_1508), as in step 1 of reaction sequence 5.
Step 5: GDP-4-dehydro-6-deoxy-D-mannose => GDP-4-amino-4,6-dideoxy-alpha-D-mannose. Reaction R10460. No gene is listed for this step.

Reaction sequence 9 (genes listed for only part of it)
Step 1: 1,6-Anhydro-N-acetyl-beta-muramate => N-Acetylmuramic acid 6-phosphate. ATP + 1,6-Anhydro-N-acetyl-beta-muramate + H2O <=> ADP + N-Acetylmuramic acid 6-phosphate (R12755, EC 2.7.1.170). Catalysed by anhydro-N-acetylmuramic acid kinase: Saut_2021.
Step 2: N-Acetylmuramic acid 6-phosphate => N-Acetylmuramate. Reaction R11785. No gene is listed for this step.
Step 3: N-Acetylmuramate => N-Acetylmuramic acid alpha-1-phosphate. N-Acetylmuramate + ATP <=> N-Acetylmuramic acid alpha-1-phosphate + ADP (R11024, EC 2.7.1.221). Catalysed by N-acetylmuramate 1-kinase: Saut_2022.
Step 4: N-Acetylmuramic acid alpha-1-phosphate => UDP-N-acetylmuramate. N-Acetylmuramic acid alpha-1-phosphate + UTP <=> UDP-N-acetylmuramate + Diphosphate (R11025, EC 2.7.7.99). Catalysed by N-acetyl-alpha-D-muramate 1-phosphate uridylyltransferase: Saut_2023.

Reaction sequence 10 (genes listed for only part of it)
Step 1: alpha-D-Glucose => alpha-D-Glucose 6-phosphate. Reaction R01786 or R02189. No gene is listed for this step.
Step 2: alpha-D-Glucose 6-phosphate => D-Glucose 1-phosphate. D-Glucose 1-phosphate <=> alpha-D-Glucose 6-phosphate (R00959, EC 5.4.2.2). Catalysed by phosphoglucomutase: Saut_0471; phosphomannomutase / phosphoglucomutase: Saut_0647.
Step 3: D-Glucose 1-phosphate => UDP-glucose. UTP + D-Glucose 1-phosphate <=> Diphosphate + UDP-glucose (R00289, EC 2.7.7.9). Catalysed by UTP--glucose-1-phosphate uridylyltransferase: Saut_1512.

Reaction sequence 11 (genes listed for only part of it)
Step 1: Sedoheptulose 7-phosphate <=> D-glycero-alpha-D-manno-Heptose 7-phosphate (R09769, EC 5.3.1.28). Catalysed by D-sedoheptulose 7-phosphate isomerase: Saut_1575.
Step 2: D-glycero-alpha-D-manno-Heptose 7-phosphate => D-glycero-alpha-D-manno-Heptose 1,7-bisphosphate. Reaction R09770. No gene is listed for this step.
Step 3: D-glycero-alpha-D-manno-Heptose 1,7-bisphosphate => D-glycero-alpha-D-manno-Heptose 1-phosphate. D-glycero-alpha-D-manno-Heptose 1,7-bisphosphate + H2O <=> D-glycero-alpha-D-manno-Heptose 1-phosphate + Orthophosphate (R09771, EC 3.1.3.83). Catalysed by D-glycero-D-manno-heptose 1,7-bisphosphate phosphatase: Saut_1574.
Step 4: D-glycero-alpha-D-manno-Heptose 1-phosphate => GDP-D-glycero-alpha-D-manno-heptose. Reaction R09772. No gene is listed for this step.

Further reactions
* UDP-N-acetyl-alpha-D-glucosamine => UDP-2-acetamido-4-dehydro-2,6-dideoxyglucose. UDP-N-acetyl-alpha-D-glucosamine <=> UDP-2-acetamido-4-dehydro-2,6-dideoxyglucose + H2O (R10266, EC 4.2.1.135). Catalysed by UDP-N-acetylglucosamine 4,6-dehydratase: Saut_1486.
* UDP-2-acetamido-2,6-dideoxy-beta-L-talose <=> UDP-N-acetyl-beta-L-fucosamine (R10676, EC 5.1.3.28). Catalysed by UDP-N-acetyl-L-fucosamine synthase: Saut_1491.
* alpha-D-Galactose 1-phosphate => UDP-alpha-D-galactose. UDP-glucose + alpha-D-Galactose 1-phosphate <=> D-Glucose 1-phosphate + UDP-alpha-D-galactose (R00955, EC 2.7.7.12). Catalysed by UDPglucose--hexose-1-phosphate uridylyltransferase: Saut_0475.
* GDP-4-dehydro-6-deoxy-D-mannose => GDP-L-fucose. GDP-L-fucose + NADP+ <=> GDP-4-dehydro-6-deoxy-D-mannose + NADPH + H+ (R05692, EC 1.1.1.271). Catalysed by GDP-L-fucose synthase: Saut_1507.
* UDP-N-acetyl-alpha-D-glucosamine <=> UDP-N-acetyl-D-mannosamine (R00420, EC 5.1.3.14). Catalysed by UDP-N-acetylglucosamine 2-epimerase (non-hydrolysing): Saut_1491.
* UDP-glucose <=> UDP-alpha-D-galactose (R00291, EC 5.1.3.2). Catalysed by UDP-glucose 4-epimerase: Saut_1501.
* alpha-D-Glucose 6-phosphate <=> D-Fructose 6-phosphate (R13199, EC 5.3.1.9). Catalysed by glucose-6-phosphate isomerase: Saut_0480, Saut_1511.
* N-Acetyl-D-glucosamine => N-Acetyl-alpha-D-glucosamine 1-phosphate. N-Acetyl-D-glucosamine + ATP <=> N-Acetyl-alpha-D-glucosamine 1-phosphate + ADP (R08968, EC 2.7.1.162, 2.7.1.-). Catalysed by N-acetylmuramate 1-kinase: Saut_2022.

Name of this pathway: Biosynthesis of nucleotide sugars - Sulfurimonas autotrophica
KEGG pathway sua01250
Class: Pathway map

Modules complete in this genome
* CMP-KDO biosynthesis, ribulose-5P => CMP-KDO (M00063)
* ADP-LDmanHep biosynthesis, sedoheptulose-7P => ADP-LDmanHep (M00064)
* dTDP-L-Rha biosynthesis, Glc-1P => dTDP-L-Rha (M00793)
* UDP-GlcNAc biosynthesis, prokaryotes, Fru-6P => UDP-GlcNAc (M00909)
* UDP-MurNAc biosynthesis, Fru-6P => UDP-MurNAc (M00995)
* GDP-L-Fuc biosynthesis, GDP-Man => GDP-L-Fuc (M01016)
* GDP-L-Col biosynthesis, GDP-Man => GDP-L-Col (M01017)
